Glycerophospholipid metabolism in Komagataella pastoris
Subsystem of Pichia pastoris (edkerk/PichiaPastoris-GEM), a genome-scale metabolic model of Komagataella pastoris. It holds 43 reactions and 23 genes.

reaction | equation | compartment | EC | gene rule | PMID
r75: sn-Glycerol-3-phosphate:NAD+ 2-oxidoreductase | Glycerone phosphate_C3H7O6P + NADH_C21H29N7O14P2 + H+_H → NAD+_C21H28N7O14P2 + sn-Glycerol 3-phosphate_C3H9O6P | cytosol | - | PAS_chr2-2_0111 | -
r665: CDP-diacylglycerol:sn-glycerol-3-phosphate 3-phosphatidyltransferase | sn-Glycerol 3-phosphate_C3H9O6P + CDP-diacylglycerol_C14H19N3O15P2R2 → CMP_C9H14N3O8P + Phosphatidylglycerophosphate_C8H14O13P2R2 | cytosol | - | PAS_chr1-3_0238 | -
r667: CDP-diacylglycerol:L-serine 3-phosphatidyltransferase | L-Serine_C3H7NO3 + CDP-diacylglycerol_C14H19N3O15P2R2 ⇌ CMP_C9H14N3O8P + Phosphatidylserine_C8H12NO10PR2 | cytosol | - | PAS_chr1-1_0420 | -
r866: Phsophatidyl-L-serine carboxy-lyase | Phosphatidylserine_C8H12NO10PR2 → CO2_CO2 + Phosphatidylethanolamine_C7H12NO8PR2 | cytosol | - | PAS_chr1-4_0019 | -
r292: S-Adenosyl-L-methionine:phosphatidylethanolamine N-methyltransferase | S-Adenosyl-L-methionine_C15H22N6O5S + Phosphatidylethanolamine_C7H12NO8PR2 → S-Adenosyl-L-homocysteine_C14H20N6O5S + Phosphatidyl-N-methylethanolamine_C8H14NO8PR2 | cytosol | - | PAS_chr1-4_0093 | -
r302: S-Adenosyl-L-methionine:phosphatidylethanolamine N-methyltransferase | S-Adenosyl-L-methionine_C15H22N6O5S + Phosphatidyl-N-methylethanolamine_C8H14NO8PR2 → S-Adenosyl-L-homocysteine_C14H20N6O5S + Phosphatidyl-N-dimethylethanolamine_C9H16NO8PR2 | cytosol | - | PAS_chr1-4_0093 | -
r301: S-Adenosyl-L-methionine:phosphatidyl-N-methylethanolamine N-methyltransferase | S-Adenosyl-L-methionine_C15H22N6O5S + Phosphatidyl-N-dimethylethanolamine_C9H16NO8PR2 → S-Adenosyl-L-homocysteine_C14H20N6O5S + Phosphatidylcholine_C10H18NO8PR2 | cytosol | - | PAS_chr1-4_0093 | -
r685: 1-Acyl-sn-glycero-3-phosphocholine acylhydrolase | H2O_H2O + Phosphatidylcholine_C10H18NO8PR2 → 0.1265 (9Z,12Z,15Z)-Octadecatrienoic acid_C18H30O2 + 0.167 Hexadecanoic acid_C16H32O2 + 0.0305 Octadecanoic acid_C18H36O2 + 0.3415 (9Z)-Octadecenoic acid_C18H34O2 + 0.293 (9Z,12Z)-Octadecadienoic acid_C18H32O2 + 1-Acyl-sn-glycero-3-phosphocholine_C9H20NO7PR + 0.0415 (9Z)-hexadecenoic acid | cytosol | - | PAS_chr4_0153 | -
r362: Acyl-CoA:1-acyl-sn-glycero-3-phosphocholine O-acyltransferase | 0.167 Palmitoyl-CoA_C37H66N7O17P3S + 0.3415 (9Z)-Octadecenoyl-CoA_C39H68N7O17P3S + 0.293 (9Z,12Z)-Octadecadienoyl-CoA_C39H66N7O17P3S + 0.1265 (9Z,12Z,15Z)-Octadecatrienoyl-CoA_C39H64N7O17P3S + 0.0305 Stearoyl-CoA_C39H70N7O17P3S + 1-Acyl-sn-glycero-3-phosphocholine_C9H20NO7PR + 0.0415 (9Z)-hexadecenoyl-CoA → CoA_C21H36N7O16P3S + Phosphatidylcholine_C10H18NO8PR2 | cytosol | - | PAS_chr3_0271 | -
r330: acyl-CoA:1-acyl-sn-glycero-3-phosphoglycerol O-acyltransferase | 0.167 Palmitoyl-CoA_C37H66N7O17P3S + 0.3415 (9Z)-Octadecenoyl-CoA_C39H68N7O17P3S + 0.293 (9Z,12Z)-Octadecadienoyl-CoA_C39H66N7O17P3S + 0.1265 (9Z,12Z,15Z)-Octadecatrienoyl-CoA_C39H64N7O17P3S + 0.0305 Stearoyl-CoA_C39H70N7O17P3S + 1-Acyl-sn-glycero-3-phosphoglycerol_C7H14O9PR + 0.0415 (9Z)-hexadecenoyl-CoA ⇌ CoA_C21H36N7O16P3S + Phosphatidylglycerol_C8H13O10PR2 | cytosol | - | - | -
r658: CDP-diacylglycerol:phosphatidylglycerol 3-phosphatidyltransferase | CDP-diacylglycerol_C14H19N3O15P2R2 + Phosphatidylglycerol_C8H13O10PR2 → CMP_C9H14N3O8P + Cardiolipin_C13H18O17P2R4 | cytosol | - | PAS_chr3_0570 | -
r673: cardiolipin acylhydrolase | H2O_H2O + Cardiolipin_C13H18O17P2R4 → 0.1265 (9Z,12Z,15Z)-Octadecatrienoic acid_C18H30O2 + 0.167 Hexadecanoic acid_C16H32O2 + 0.0305 Octadecanoic acid_C18H36O2 + 0.3415 (9Z)-Octadecenoic acid_C18H34O2 + 0.293 (9Z,12Z)-Octadecadienoic acid_C18H32O2 + Monolysocardiolipin_C12H19O16P2R3 + 0.0415 (9Z)-hexadecenoic acid | cytosol | - | PAS_chr2-1_0786 | -
r331: monolysocardiolipin acyltransferase | 0.167 Palmitoyl-CoA_C37H66N7O17P3S + 0.3415 (9Z)-Octadecenoyl-CoA_C39H68N7O17P3S + 0.293 (9Z,12Z)-Octadecadienoyl-CoA_C39H66N7O17P3S + 0.1265 (9Z,12Z,15Z)-Octadecatrienoyl-CoA_C39H64N7O17P3S + 0.0305 Stearoyl-CoA_C39H70N7O17P3S + Monolysocardiolipin_C12H19O16P2R3 + 0.0415 (9Z)-hexadecenoyl-CoA → CoA_C21H36N7O16P3S + Cardiolipin_C13H18O17P2R4 | cytosol | - | PAS_chr3_0845 | -
r744: Phosphatidylglycerol cholinephosphohydrolase | H2O_H2O + Phosphatidylglycerol_C8H13O10PR2 → sn-Glycerol 3-phosphate_C3H9O6P + 1,2-Diacyl-sn-glycerol_C5H6O5R2 | cytosol | - | PAS_chr4_0700 | -
r1179: 1-acyl-sn-glycero-3-phosphoglycerol O-acyltransferase | sn-Glycerol 3-phosphate_C3H9O6P + 1-Acyl-sn-glycerol 3-phosphate_C4H8O7PR → Orthophosphate_H3PO4 + 1-Acyl-sn-glycero-3-phosphoglycerol_C7H14O9PR | cytosol | - | - | -
r659: CDPethanolamine:1,2-diacylglycerol ethanolaminephosphotransferase | 1,2-Diacyl-sn-glycerol_C5H6O5R2 + CDP-ethanolamine_C11H20N4O11P2 → CMP_C9H14N3O8P + Phosphatidylethanolamine_C7H12NO8PR2 | cytosol | - | PAS_chr2-2_0357 | -
r683: Phosphatidylethanolamine 2-acylhydrolase | H2O_H2O + Phosphatidylethanolamine_C7H12NO8PR2 → 0.1265 (9Z,12Z,15Z)-Octadecatrienoic acid_C18H30O2 + 0.167 Hexadecanoic acid_C16H32O2 + 0.0305 Octadecanoic acid_C18H36O2 + 0.3415 (9Z)-Octadecenoic acid_C18H34O2 + 0.293 (9Z,12Z)-Octadecadienoic acid_C18H32O2 + 1-Acyl-sn-glycero-3-phosphoethanolamine_C6H13NO7PR + 0.0415 (9Z)-hexadecenoic acid | cytosol | - | PAS_chr4_0153 | -
r363: Acyl-CoA:1-acyl-sn-glycero-3-phosphoethanolamine O-acyltransferase | 0.167 Palmitoyl-CoA_C37H66N7O17P3S + 0.3415 (9Z)-Octadecenoyl-CoA_C39H68N7O17P3S + 0.293 (9Z,12Z)-Octadecadienoyl-CoA_C39H66N7O17P3S + 0.1265 (9Z,12Z,15Z)-Octadecatrienoyl-CoA_C39H64N7O17P3S + 0.0305 Stearoyl-CoA_C39H70N7O17P3S + 1-Acyl-sn-glycero-3-phosphoethanolamine_C6H13NO7PR + 0.0415 (9Z)-hexadecenoyl-CoA → CoA_C21H36N7O16P3S + Phosphatidylethanolamine_C7H12NO8PR2 | cytosol | - | PAS_chr3_0271 | -
r745: Phosphatidylethanolamine ethanolaminephosphohydrolase | H2O_H2O + Phosphatidylethanolamine_C7H12NO8PR2 → Ethanolamine phosphate_C2H8NO4P + 1,2-Diacyl-sn-glycerol_C5H6O5R2 | cytosol | - | PAS_chr4_0700 | -
r632: CTP:ethanolamine-phosphate cytidylyltransferase | CTP_C9H16N3O14P3 + Ethanolamine phosphate_C2H8NO4P → Diphosphate_P2H4O7 + CDP-ethanolamine_C11H20N4O11P2 | cytosol | - | PAS_chr4_0408 | -
r637: CTP:phosphatidate cytidyltransferase | CTP_C9H16N3O14P3 + 1,2-Diacyl-sn-glycerol 3-phosphate_C5H7O8PR2 ⇌ Diphosphate_P2H4O7 + CDP-diacylglycerol_C14H19N3O15P2R2 | cytosol | - | PAS_chr2-2_0044 | -
r662: CDP-choline:1,2-diacyl-sn-glycerol cholinephosphotransferase | 1,2-Diacyl-sn-glycerol_C5H6O5R2 + CDP-choline_C14H26N4O11P2 → CMP_C9H14N3O8P + Phosphatidylcholine_C10H18NO8PR2 | cytosol | - | - | -
r743: Phosphatidylcholine cholinephosphohydrolase | H2O_H2O + Phosphatidylcholine_C10H18NO8PR2 → 1,2-Diacyl-sn-glycerol_C5H6O5R2 + Choline phosphate_C5H15NO4P | cytosol | - | PAS_chr4_0700 | -
r746: 1-Phosphatidyl-D-myo-inositol inositolphosphohydrolase | H2O_H2O + 1-Phosphatidyl-D-myo-inositol_C11H17O13PR2 ⇌ 1,2-Diacyl-sn-glycerol_C5H6O5R2 + Inositol 1-phosphate_C6H13O9P | cytosol | - | PAS_chr4_0700 | -
r1180: S-adenosyl-L-methionine:1,2-diacyl-sn-glycerol 3-amino-3-carboxypropyltransferase | S-Adenosyl-L-methionine_C15H22N6O5S + 1,2-Diacyl-sn-glycerol_C5H6O5R2 → 5'-Methylthioadenosine_C11H15N5O3S + Diacylglycerylhomoserine_C9H13NO7R2 | cytosol | - | PAS_chr2-2_0286 | -
r633: CTP:choline-phosphate cytidylyltransferase | CTP_C9H16N3O14P3 + Choline phosphate_C5H15NO4P → Diphosphate_P2H4O7 + CDP-choline_C14H26N4O11P2 | cytosol | - | PAS_chr2-2_0401 | -
r747: Phosphatidylcholine phosphatidohydrolase | H2O_H2O + Phosphatidylcholine_C10H18NO8PR2 → Choline_C5H14NO + 1,2-Diacyl-sn-glycerol 3-phosphate_C5H7O8PR2 | cytosol | - | PAS_chr3_0646 | -
r572: ATP:choline phosphotransferase | ATP_C10H16N5O13P3 + Choline_C5H14NO → ADP_C10H15N5O10P2 + Choline phosphate_C5H15NO4P | cytosol | - | PAS_chr1-4_0390 | -
r719: 1,2-Diacyl-sn-glycerol 3-phosphate phosphohydrolase | H2O_H2O + 1,2-Diacyl-sn-glycerol 3-phosphate_C5H7O8PR2 → Orthophosphate_H3PO4 + 1,2-Diacyl-sn-glycerol_C5H6O5R2 | cytosol | - | - | -
r748: Phosphatidylethanolamine phosphatidohydrolase | H2O_H2O + Phosphatidylethanolamine_C7H12NO8PR2 → Ethanolamine_C2H7NO + 1,2-Diacyl-sn-glycerol 3-phosphate_C5H7O8PR2 | cytosol | - | PAS_chr3_0646 | -
r586: ATP:ethanolamine O-phosphotransferase | ATP_C10H16N5O13P3 + Ethanolamine_C2H7NO → ADP_C10H15N5O10P2 + Ethanolamine phosphate_C2H8NO4P | cytosol | - | PAS_chr1-4_0390 | -
r686: 1-Acyl-sn-glycero-3-phosphoethanolamine aldehydohydrolase | H2O_H2O + 1-Acyl-sn-glycero-3-phosphoethanolamine_C6H13NO7PR → 0.1265 (9Z,12Z,15Z)-Octadecatrienoic acid_C18H30O2 + 0.167 Hexadecanoic acid_C16H32O2 + 0.0305 Octadecanoic acid_C18H36O2 + 0.3415 (9Z)-Octadecenoic acid_C18H34O2 + 0.293 (9Z,12Z)-Octadecadienoic acid_C18H32O2 + sn-glycero-3-Phosphoethanolamine_C5H14NO6P + 0.0415 (9Z)-hexadecenoic acid | cytosol | - | PAS_chr4_0153 | -
r751: sn-Glycero-3-phosphoethanolamine glycerophosphohydrolase | H2O_H2O + sn-glycero-3-Phosphoethanolamine_C5H14NO6P → Ethanolamine_C2H7NO + sn-Glycerol 3-phosphate_C3H9O6P | cytosol | - | PAS_chr3_0305 | -
r684: 1-Acyl-sn-glycero-3-phosphocholine acylhydrolase | H2O_H2O + 1-Acyl-sn-glycero-3-phosphocholine_C9H20NO7PR → 0.1265 (9Z,12Z,15Z)-Octadecatrienoic acid_C18H30O2 + 0.167 Hexadecanoic acid_C16H32O2 + 0.0305 Octadecanoic acid_C18H36O2 + 0.3415 (9Z)-Octadecenoic acid_C18H34O2 + 0.293 (9Z,12Z)-Octadecadienoic acid_C18H32O2 + sn-glycero-3-Phosphocholine_C8H21NO6P + 0.0415 (9Z)-hexadecenoic acid | cytosol | - | - | -
r750: sn-Glycero-3-phosphocholine glycerophosphohydrolase | H2O_H2O + sn-glycero-3-Phosphocholine_C8H21NO6P → Choline_C5H14NO + sn-Glycerol 3-phosphate_C3H9O6P | cytosol | - | PAS_chr3_0305 | -
r713: Phosphatidylglycerophosphate phosphohydrolase | H2O_H2O + Phosphatidylglycerophosphate_C8H14O13P2R2 → Orthophosphate_H3PO4 + Phosphatidylglycerol_C8H13O10PR2 | cytosol | - | - | -
r399: Acyl-CoA:glycerone-phosphate O-acyltransferase | Glycerone phosphate_C3H7O6P + 0.167 Palmitoyl-CoA_C37H66N7O17P3S + 0.3415 (9Z)-Octadecenoyl-CoA_C39H68N7O17P3S + 0.293 (9Z,12Z)-Octadecadienoyl-CoA_C39H66N7O17P3S + 0.1265 (9Z,12Z,15Z)-Octadecatrienoyl-CoA_C39H64N7O17P3S + 0.0305 Stearoyl-CoA_C39H70N7O17P3S + 0.0415 (9Z)-hexadecenoyl-CoA → CoA_C21H36N7O16P3S + Acylglycerone phosphate_C4H6O7PR | cytosol | - | (PAS_chr1-3_0081) or (PAS_chr3_0073) | -
r24: 1-acylglycerone phosphate reductase | H+_H + NADPH_C21H30N7O17P3 + Acylglycerone phosphate_C4H6O7PR → NADP+_C21H29N7O17P3 + 1-Acyl-sn-glycerol 3-phosphate_C4H8O7PR | cytosol | - | - | -
r867: Phsophatidyl-L-serine carboxy-lyase | Phosphatidylserine_C8H12NO10PR2 → Phosphatidylethanolamine_C7H12NO8PR2 + CO2_CO2 | golgi | - | PAS_chr3_1127 | -
r868: Phsophatidyl-L-serine carboxy-lyase | Phosphatidylserine_C8H12NO10PR2 → Phosphatidylethanolamine_C7H12NO8PR2 + CO2_CO2 | vacuole | - | PAS_chr3_1127 | -
r869: Phsophatidyl-L-serine carboxy-lyase | Phosphatidylserine_C8H12NO10PR2 → CO2_CO2 + Phosphatidylethanolamine_C7H12NO8PR2 | mitochondrion | - | PAS_chr1-4_0019 | -
r76: sn-Glycerol-3-phosphate:NAD+ 2-oxidoreductase | H+_H + NADH_C21H29N7O14P2 + Glycerone phosphate_C3H7O6P → NAD+_C21H28N7O14P2 + sn-Glycerol 3-phosphate_C3H9O6P | mitochondrion | - | PAS_chr2-2_0111 | -
r93: sn-Glycerol-3-phosphate:(acceptor) 2-oxidoreductase | FAD_C27H33N9O15P2 + sn-Glycerol 3-phosphate_C3H9O6P → FADH2_C27H35N9O15P2 + Glycerone phosphate_C3H7O6P | mitochondrion | - | PAS_chr3_0579 | -